KBase model GCF_000212675.2: Transport, Inner Membrane
Organism: Desulfocurvibacter africanus subsp. africanus str. Walvis Bay
33 reactions and 44 genes.
The model file names no subsystems; reactions are grouped by the subsystem or pathway that their identifiers have in BiGG, VMH, KEGG or MetaCyc, so a group may be only a fragment of its pathway.

1. Cob(1)alamin transport via ABC system (rxn10147_c0), EC 3.6.3.33
   H2O [cytosol] + ATP [cytosol] + Cbl [extracellular space] -> ADP [cytosol] + Phosphate [cytosol] + H+ [cytosol] + Cbl [cytosol]
   Genes: DESAF_RS00765 and DESAF_RS00755

2. D-glucosamine transport via PEP:Pyr PTS (rxn05569_c0)
   Phosphoenolpyruvate [cytosol] + GLUM [extracellular space] <-> Pyruvate [cytosol] + D-Glucosamine phosphate [cytosol]
   Genes: DESAF_RS07985

3. D-fructose transport via PEP:Pyr PTS (rxn05560_c0)
   Phosphoenolpyruvate [cytosol] + D-Fructose [extracellular space] <-> Pyruvate [cytosol] + D-fructose-1-phosphate [cytosol]
   Genes: DESAF_RS15855 and DESAF_RS07985

4. mannitol transport via PEP:Pyr PTS (rxn05617_c0)
   Phosphoenolpyruvate [cytosol] + D-Mannitol [extracellular space] <-> Pyruvate [cytosol] + D-mannitol-1-phosphate [cytosol]
   Genes: DESAF_RS07985

5. maltose transport via PEP:Pyr PTS (rxn05607_c0)
   Phosphoenolpyruvate [cytosol] + Maltose [extracellular space] <-> Pyruvate [cytosol] + maltose-6-phosphate [cytosol]
   Genes: DESAF_RS07985

6. sucrose transport via PEP:Pyr PTS (rxn05655_c0)
   Phosphoenolpyruvate [cytosol] + Sucrose [extracellular space] <-> Pyruvate [cytosol] + 6-Phosphosucrose [cytosol]
   Genes: DESAF_RS07985

7. Galactitol transport via PEP:Pyr PTS (rxn05567_c0)
   Phosphoenolpyruvate [cytosol] + Dulcose [extracellular space] <-> Pyruvate [cytosol] + Galactitol 1-phosphate [cytosol]
   Genes: DESAF_RS07985

8. N-Acetyl-D-glucosamine transport via PEP:Pyr PTS (rxn05485_c0)
   Phosphoenolpyruvate [cytosol] + N-Acetyl-D-glucosamine [extracellular space] <-> Pyruvate [cytosol] + N-Acetyl-D-glucosamine 6-phosphate [cytosol]
   Genes: DESAF_RS07985

9. arbutin transport via PEP:Pyr PTS (rxn05501_c0)
   Phosphoenolpyruvate [cytosol] + Ursin [extracellular space] <-> Pyruvate [cytosol] + Arbutin-6P [cytosol]
   Genes: DESAF_RS07985

10. D-sorbitol transport via PEP:Pyr PTS (rxn10184_c0)
   Phosphoenolpyruvate [cytosol] + Sorbitol [extracellular space] <-> Pyruvate [cytosol] + Sorbitol 6-phosphate [cytosol]
   Genes: DESAF_RS07985

11. D-mannose transport via PEP:Pyr PTS (rxn05610_c0)
   Phosphoenolpyruvate [cytosol] + D-Mannose [extracellular space] <-> Pyruvate [cytosol] + D-mannose-6-phosphate [cytosol]
   Genes: DESAF_RS07975 or (DESAF_RS15840 and DESAF_RS15845 and DESAF_RS07985)

12. D-glucose transport via PEP:Pyr PTS (rxn05226_c0)
   D-Glucose [extracellular space] + Phosphoenolpyruvate [cytosol] <-> Pyruvate [cytosol] + D-glucose-6-phosphate [cytosol]
   Genes: DESAF_RS07985

13. trehalose transport via PEP:Pyr PTS (rxn02005_c0)
   Phosphoenolpyruvate [cytosol] + TRHL [extracellular space] <-> Pyruvate [cytosol] + Trehalose 6-phosphate [cytosol]
   Genes: DESAF_RS07985

14. ATP phosphohydrolase (glycerol-3-phosphate-importing) (rxn05158_c0), EC 3.6.3.20, 7.6.2.j
   H2O [cytosol] + ATP [cytosol] + Glycerol-3-phosphate [extracellular space] -> ADP [cytosol] + Phosphate [cytosol] + H+ [cytosol] + Glycerol-3-phosphate [cytosol]
   Genes: DESAF_RS04930 or DESAF_RS04925 or DESAF_RS04920

15. nonpolar-amino-acid-transporting ATPase (rxn05161_c0), EC 3.6.3.22
   H2O [cytosol] + ATP [cytosol] + L-Leucine [extracellular space] -> ADP [cytosol] + Phosphate [cytosol] + H+ [cytosol] + L-Leucine [cytosol]
   Genes: (DESAF_RS16200 and DESAF_RS01640 and DESAF_RS03110) or (DESAF_RS05985 and DESAF_RS10680 and DESAF_RS16220 and DESAF_RS03090 and DESAF_RS17985 and DESAF_RS01655) or (DESAF_RS03100 and DESAF_RS16210 and DESAF_RS11515 and DESAF_RS01645) or (DESAF_RS01660 and DESAF_RS03105 and DESAF_RS16205 and DESAF_RS16195) or (DESAF_RS16215 and DESAF_RS03095 and DESAF_RS11520 and DESAF_RS01650)

16. ethanesulfonate transport via ABC system (rxn05552_c0)
   H2O [cytosol] + ATP [cytosol] + ethanesulfonate [extracellular space] -> ADP [cytosol] + Phosphate [cytosol] + H+ [cytosol] + ethanesulfonate [cytosol]
   Genes: DESAF_RS07790

17. ATP phosphohydrolase (taurine-importing) (rxn05172_c0), EC 3.6.3.36, 3.A.1.17.-
   H2O [cytosol] + ATP [cytosol] + Taurine [extracellular space] -> ADP [cytosol] + Phosphate [cytosol] + H+ [cytosol] + Taurine [cytosol]
   Genes: DESAF_RS07790

18. spermidine transport via ABC system (rxn05175_c0), EC 3.6.3.31
   H2O [cytosol] + ATP [cytosol] + Spermidine [extracellular space] -> ADP [cytosol] + Phosphate [cytosol] + H+ [cytosol] + Spermidine [cytosol]
   Genes: DESAF_RS12395 and DESAF_RS12400 and DESAF_RS12385 and DESAF_RS12390

19. putrescine transport via ABC system (rxn05163_c0), EC 3.6.3.31
   H2O [cytosol] + ATP [cytosol] + Putrescine [extracellular space] -> ADP [cytosol] + Phosphate [cytosol] + H+ [cytosol] + Putrescine [cytosol]
   Genes: DESAF_RS12395 and DESAF_RS12400 and DESAF_RS12385 and DESAF_RS12390

20. ATP phosphohydrolase (polar-amino-acid-importing) (rxn05152_c0), EC 3.6.3.21
   H2O [cytosol] + ATP [cytosol] + L-Aspartate [extracellular space] -> ADP [cytosol] + Phosphate [cytosol] + L-Aspartate [cytosol] + H+ [cytosol]
   Genes: DESAF_RS18620

21. ATP phosphohydrolase (polar-amino-acid-importing) (rxn05146_c0), EC 3.6.3.21
   H2O [cytosol] + ATP [cytosol] + L-Glutamate [extracellular space] -> ADP [cytosol] + Phosphate [cytosol] + L-Glutamate [cytosol] + H+ [cytosol]
   Genes: DESAF_RS18620

22. Isethionate transport via ABC system (rxn05594_c0)
   H2O [cytosol] + ATP [cytosol] + Isethionate [extracellular space] -> ADP [cytosol] + Phosphate [cytosol] + H+ [cytosol] + Isethionate [cytosol]
   Genes: DESAF_RS07790

23. butanesulfonate transport via ABC system (rxn05512_c0)
   H2O [cytosol] + ATP [cytosol] + butanesulfonate [extracellular space] -> ADP [cytosol] + Phosphate [cytosol] + H+ [cytosol] + butanesulfonate [cytosol]
   Genes: DESAF_RS07790

24. Glycine betaine transport via ABC system (rxn05181_c0), EC 3.A.1.12.-
   H2O [cytosol] + ATP [cytosol] + BET [extracellular space] -> ADP [cytosol] + Phosphate [cytosol] + H+ [cytosol] + BET [cytosol]
   Genes: (DESAF_RS12945 and DESAF_RS12935 and DESAF_RS12940) or DESAF_RS14935 or DESAF_RS12945

25. nonpolar-amino-acid-transporting ATPase (rxn05165_c0), EC 3.6.3.22
   H2O [cytosol] + ATP [cytosol] + L-Proline [extracellular space] -> ADP [cytosol] + Phosphate [cytosol] + H+ [cytosol] + L-Proline [cytosol]
   Genes: DESAF_RS14935

26. Citrate transport via succinate antiport (rxn10150_c0)
   Succinate [cytosol] + Citrate [extracellular space] <-> Succinate [extracellular space] + Citrate [cytosol]
   Genes: DESAF_RS04800

27. Crotono-betaine ABC transport (rxn05192_c0)
   H2O [cytosol] + ATP [cytosol] + crotonobetaine [extracellular space] -> ADP [cytosol] + Phosphate [cytosol] + H+ [cytosol] + crotonobetaine [cytosol]
   Genes: DESAF_RS12945 and DESAF_RS12935 and DESAF_RS12940

28. sulfoacetate transport via ABC system (rxn05656_c0)
   H2O [cytosol] + ATP [cytosol] + Sulfoacetate [extracellular space] -> ADP [cytosol] + Phosphate [cytosol] + H+ [cytosol] + Sulfoacetate [cytosol]
   Genes: DESAF_RS07790

29. nonpolar-amino-acid-transporting ATPase (rxn05179_c0), EC 3.6.3.22
   H2O [cytosol] + ATP [cytosol] + L-Isoleucine [extracellular space] -> ADP [cytosol] + Phosphate [cytosol] + H+ [cytosol] + L-Isoleucine [cytosol]
   Genes: (DESAF_RS16200 and DESAF_RS03110 and DESAF_RS01640) or (DESAF_RS05985 and DESAF_RS10680 and DESAF_RS16220 and DESAF_RS03090 and DESAF_RS17985 and DESAF_RS01655) or (DESAF_RS11515 and DESAF_RS03100 and DESAF_RS16210 and DESAF_RS01645) or (DESAF_RS16205 and DESAF_RS01660 and DESAF_RS03105 and DESAF_RS16195) or (DESAF_RS16215 and DESAF_RS03095 and DESAF_RS11520 and DESAF_RS01650)

30. methanesulfonate transport via ABC system (rxn05621_c0)
   H2O [cytosol] + ATP [cytosol] + methanesulfonate [extracellular space] -> ADP [cytosol] + Phosphate [cytosol] + H+ [cytosol] + methanesulfonate [cytosol]
   Genes: DESAF_RS07790

31. ATP phosphohydrolase (polar-amino-acid-importing) (rxn05155_c0), EC 3.6.3.21, 7.4.2.1
   H2O [cytosol] + ATP [cytosol] + L-Glutamine [extracellular space] -> ADP [cytosol] + Phosphate [cytosol] + L-Glutamine [cytosol] + H+ [cytosol]
   Genes: DESAF_RS18625 and DESAF_RS08650

32. nonpolar-amino-acid-transporting ATPase (rxn05168_c0), EC 3.6.3.22
   H2O [cytosol] + ATP [cytosol] + L-Valine [extracellular space] -> ADP [cytosol] + Phosphate [cytosol] + H+ [cytosol] + L-Valine [cytosol]
   Genes: (DESAF_RS16200 and DESAF_RS03110 and DESAF_RS01640) or (DESAF_RS05985 and DESAF_RS10680 and DESAF_RS16220 and DESAF_RS03090 and DESAF_RS17985 and DESAF_RS01655) or (DESAF_RS03100 and DESAF_RS11515 and DESAF_RS16210 and DESAF_RS01645) or (DESAF_RS03105 and DESAF_RS01660 and DESAF_RS16205 and DESAF_RS16195) or (DESAF_RS16215 and DESAF_RS03095 and DESAF_RS11520 and DESAF_RS01650)

33. manganese transport in via proton symport (rxn05618_c0), EC 2.A.55.-.-
   Mn2+ [extracellular space] + H+ [extracellular space] -> Mn2+ [cytosol] + H+ [cytosol]